Lipids in an organism or community that the file does not name
Subsystem of SRR9274730.asm1 (Gibbons-Lab/2021_microbiome_course_data), a genome-scale metabolic model of an organism or community that the file does not name. It holds 7 reactions and 7 genes.
The model file names no subsystems; reactions are grouped by the subsystem or pathway that their identifiers have in BiGG, VMH, KEGG or MetaCyc, so a group may be only a fragment of its pathway.

- Decanoyl CoA + NAD+ <=> Trans-Dec-2-enoyl-CoA + H+ + NADH in the cytosol. Acyl CoA dehydrogenase  decanoyl CoA (EC 1.3.99.3), encoded by k141_127_34.
- Dodecanoyl CoA n C120CoA + NAD+ <=> H+ + NADH + Trans Dodec 2 enoyl CoA in the cytosol. Acyl CoA dehydrogenase  dodecanoyl CoA, encoded by k141_127_34.
- (S)-3-Hydroxydodecanoyl-CoA <=> H2O + Trans Dodec 2 enoyl CoA in the cytosol. 3 hydroxyacyl CoA dehydratase  3 hydroxydodecanoyl CoA (EC 4.2.1.17, 4.2.1.74), encoded by k141_34_36.
- NAD+ + Palmitoyl-CoA (n-C16:0CoA) <=> H+ + Trans-Hexadec-2-enoyl-CoA + NADH in the cytosol. Acyl-CoA dehydrogenase (hexadecanoyl-CoA), encoded by k141_127_34.
- S 3 Hydroxybutyryl CoA <=> Crotonoyl-CoA + H2O in the cytosol. 3 hydroxyacyl CoA dehydratase  3 hydroxybutanoyl CoA (EC 4.2.1.150, 4.2.1.17, 4.2.1.55), encoded by k141_34_36.
- 3-Hydroxy-2-methylpropanoate + NAD+ => H+ + S Methylmalonate semialdehyde + NADH in the cytosol. 3 hydroxyacyl CoA dehydrogenase, no gene assigned.
- Acetyl-CoA + 17 H+ + 6 Malonyl CoA + 12 NADPH => 6 CO2 + 7 CoA + 5 H2O + 12 NADP+ + Tetradecanoate (n-C14:0) in the cytosol. B-ketoacyl synthetase (n-C14:0) (EC 2.3.1.41), encoded by (k141_133_23 and k141_38_3 and k141_52_152 and k141_77_34) or (k141_133_23 and k141_38_3 and k141_52_152 and k141_77_34 and k141_91_8).